One subsystem of Latilactobacillus_sakei_ELA214391_testmultiplegenomes (TheMEMOLab/SalmonMicrobialGenomeAtlas_SMGA), a genome-scale metabolic model of Latilactobacillus sakei: 54 reactions and 33 genes.
The model file names no subsystems; reactions are grouped by the subsystem or pathway that their identifiers have in BiGG, VMH, KEGG or MetaCyc, so a group may be only a fragment of its pathway.

1. ATP UDP phosphotransferase, EC 2.7.4.6
   ATP + UDP -> ADP + UTP  (cytosol)
   Genes: unknown gene

2. UTP cytidine 5 phosphotransferase, EC 2.7.1.48
   UTP + Cytidine -> H+ + UDP + CMP  (cytosol)
   Genes: Latilactobacillus_sakei_ELA214391__testmultiplegenomes.RAST.CDS.1484

3. UTP ammonia ligase ADP forming, EC 6.3.4.2
   ATP + Ammonium + UTP -> 2 H+ + ADP + Phosphate + CTP  (cytosol)
   Genes: Latilactobacillus_sakei_ELA214391__testmultiplegenomes.RAST.CDS.1746

4. 2 Deoxyuridine 5 triphosphate oxydized thioredoxin 2 oxidoreductase, EC 1.17.4.2
   CTP + Reduced thioredoxin -> H2O + DCTP + Oxidized thioredoxin  (cytosol)
   Genes: Latilactobacillus_sakei_ELA214391__testmultiplegenomes.RAST.CDS.1569

5. dCTP uridine 5 phosphotransferase, EC 2.7.1.48
   Uridine + DCTP <-> H+ + UMP + DCDP  (cytosol)
   Genes: Latilactobacillus_sakei_ELA214391__testmultiplegenomes.RAST.CDS.1484

6. ATP dCMP phosphotransferase, EC 2.7.4.14, 2.7.4.25
   ATP + H+ + DCMP <-> ADP + DCDP  (cytosol)
   Genes: Latilactobacillus_sakei_ELA214391__testmultiplegenomes.RAST.CDS.1073

7. dCTP cytidine 5 phosphotransferase, EC 2.7.1.48
   Cytidine + DCTP <-> H+ + CMP + DCDP  (cytosol)
   Genes: Latilactobacillus_sakei_ELA214391__testmultiplegenomes.RAST.CDS.1484

8. ATP UMP phosphotransferase, EC 2.7.4.14, 2.7.4.22, 2.7.4.4
   ATP + H+ + UMP <-> ADP + UDP  (cytosol)
   Genes: Latilactobacillus_sakei_ELA214391__testmultiplegenomes.RAST.CDS.1321

9. ITP uridine 5 phosphotransferase, EC 2.7.1.48
   ITP + Uridine <-> H+ + UMP + IDP  (cytosol)
   Genes: Latilactobacillus_sakei_ELA214391__testmultiplegenomes.RAST.CDS.1484

10. ITP cytidine 5 phosphotransferase, EC 2.7.1.48
   Cytidine + ITP <-> H+ + CMP + IDP  (cytosol)
   Genes: Latilactobacillus_sakei_ELA214391__testmultiplegenomes.RAST.CDS.1484

11. dATP uridine 5 phosphotransferase, EC 2.7.1.48
   Uridine + DATP <-> H+ + UMP + DADP  (cytosol)
   Genes: Latilactobacillus_sakei_ELA214391__testmultiplegenomes.RAST.CDS.1484

12. dATP cytidine 5 phosphotransferase, EC 2.7.1.48
   Cytidine + DATP <-> H+ + CMP + DADP  (cytosol)
   Genes: Latilactobacillus_sakei_ELA214391__testmultiplegenomes.RAST.CDS.1484

13. dGTP uridine 5 phosphotransferase, EC 2.7.1.48
   Uridine + DGTP <-> H+ + UMP + DGDP  (cytosol)
   Genes: Latilactobacillus_sakei_ELA214391__testmultiplegenomes.RAST.CDS.1484

14. dGTP cytidine 5 phosphotransferase, EC 2.7.1.48
   Cytidine + DGTP <-> H+ + CMP + DGDP  (cytosol)
   Genes: Latilactobacillus_sakei_ELA214391__testmultiplegenomes.RAST.CDS.1484

15. dUTP uridine 5 phosphotransferase, EC 2.7.1.48
   Uridine + DUTP <-> H+ + UMP + DUDP  (cytosol)
   Genes: Latilactobacillus_sakei_ELA214391__testmultiplegenomes.RAST.CDS.1484

16. ATP dUMP phosphotransferase, EC 2.7.4.4, 2.7.4.9
   ATP + H+ + DUMP <-> ADP + DUDP  (cytosol)
   Genes: Latilactobacillus_sakei_ELA214391__testmultiplegenomes.RAST.CDS.369

17. dUTP cytidine 5 phosphotransferase, EC 2.7.1.48
   Cytidine + DUTP <-> H+ + CMP + DUDP  (cytosol)
   Genes: Latilactobacillus_sakei_ELA214391__testmultiplegenomes.RAST.CDS.1484

18. NADPH oxidized thioredoxin oxidoreductase, EC 1.6.4.5, 1.8.1.9
   H+ + NADPH + Oxidized thioredoxin <-> NADP+ + Reduced thioredoxin  (cytosol)
   Genes: Latilactobacillus_sakei_ELA214391__testmultiplegenomes.RAST.CDS.436 or Latilactobacillus_sakei_ELA214391__testmultiplegenomes.RAST.CDS.545 or Latilactobacillus_sakei_ELA214391__testmultiplegenomes.RAST.CDS.568 or Latilactobacillus_sakei_ELA214391__testmultiplegenomes.RAST.CDS.465

19. 2 Deoxyuridine 5 triphosphate oxydized thioredoxin 2 oxidoreductase, EC 1.17.4.2
   UTP + Reduced thioredoxin -> H2O + DUTP + Oxidized thioredoxin  (cytosol)
   Genes: Latilactobacillus_sakei_ELA214391__testmultiplegenomes.RAST.CDS.1569

20. dUTP nucleotidohydrolase, EC 3.6.1.19, 3.6.1.23
   H2O + DUTP -> 2 H+ + Diphosphate + DUMP  (cytosol)
   Genes: Latilactobacillus_sakei_ELA214391__testmultiplegenomes.RAST.CDS.1800

21. 5 10 Methylenetetrahydrofolate dUMP C methyltransferase, EC 2.1.1.45
   5,10-Methylenetetrahydrofolate + DUMP -> 7,8-Dihydrofolate + DTMP  (cytosol)
   Genes: Latilactobacillus_sakei_ELA214391__testmultiplegenomes.RAST.CDS.1059

22. ATP dTMP phosphotransferase, EC 2.7.4.12, 2.7.4.13, 2.7.4.9
   ATP + H+ + DTMP <-> ADP + DTDP  (cytosol)
   Genes: Latilactobacillus_sakei_ELA214391__testmultiplegenomes.RAST.CDS.369

23. ATP dTDP phosphotransferase, EC 2.7.4.6
   ATP + DTDP -> ADP + DTTP  (cytosol)
   Genes: unknown gene

24. dTTP cytidine 5 phosphotransferase, EC 2.7.1.48
   Cytidine + DTTP -> H+ + CMP + DTDP  (cytosol)
   Genes: Latilactobacillus_sakei_ELA214391__testmultiplegenomes.RAST.CDS.1484

25. dTTP uridine 5 phosphotransferase, EC 2.7.1.48
   Uridine + DTTP -> H+ + UMP + DTDP  (cytosol)
   Genes: Latilactobacillus_sakei_ELA214391__testmultiplegenomes.RAST.CDS.1484

26. 2 Deoxyuridine 5 diphosphate oxidized thioredoxin 2 oxidoreductase, EC 1.17.4.1
   UDP + Reduced thioredoxin -> H2O + DUDP + Oxidized thioredoxin  (cytosol)
   Genes: Latilactobacillus_sakei_ELA214391__testmultiplegenomes.RAST.CDS.1000 and Latilactobacillus_sakei_ELA214391__testmultiplegenomes.RAST.CDS.999 and Latilactobacillus_sakei_ELA214391__testmultiplegenomes.RAST.CDS.34

27. 2 Deoxycytidine diphosphate oxidized thioredoxin 2 oxidoreductase, EC 1.17.4.1
   CDP + Reduced thioredoxin -> H2O + DCDP + Oxidized thioredoxin  (cytosol)
   Genes: Latilactobacillus_sakei_ELA214391__testmultiplegenomes.RAST.CDS.1000 and Latilactobacillus_sakei_ELA214391__testmultiplegenomes.RAST.CDS.999 and Latilactobacillus_sakei_ELA214391__testmultiplegenomes.RAST.CDS.34

28. UTP L glutamine amido ligase ADP forming, EC 6.3.4.2
   ATP + H2O + UTP + L-Glutamine -> 2 H+ + ADP + Phosphate + L-Glutamate + CTP  (cytosol)
   Genes: Latilactobacillus_sakei_ELA214391__testmultiplegenomes.RAST.CDS.1746

29. UTP uridine 5 phosphotransferase, EC 2.7.1.48
   UTP + Uridine -> H+ + UDP + UMP  (cytosol)
   Genes: Latilactobacillus_sakei_ELA214391__testmultiplegenomes.RAST.CDS.1484

30. ATP CMP phosphotransferase, EC 2.7.4.14, 2.7.4.25
   ATP + H+ + CMP <-> ADP + CDP  (cytosol)
   Genes: Latilactobacillus_sakei_ELA214391__testmultiplegenomes.RAST.CDS.1073

31. ATP cytidine 5 phosphotransferase, EC 2.7.1.-, 2.7.1.213, 2.7.1.48
   ATP + Cytidine -> H+ + ADP + CMP  (cytosol)
   Genes: Latilactobacillus_sakei_ELA214391__testmultiplegenomes.RAST.CDS.1484

32. GTP cytidine 5 phosphotransferase, EC 2.7.1.-, 2.7.1.48
   GTP + Cytidine -> H+ + GDP + CMP  (cytosol)
   Genes: Latilactobacillus_sakei_ELA214391__testmultiplegenomes.RAST.CDS.1484

33. hydrogen carbonate L glutamine amido ligase ADP forming carbamate phosphorylating, EC 6.3.5.5
   2 ATP + H2O + Bicarbonate + L-Glutamine -> 2 H+ + 2 ADP + Phosphate + Carbamoyl phosphate + L-Glutamate  (cytosol)
   Genes: Latilactobacillus_sakei_ELA214391__testmultiplegenomes.RAST.CDS.1014 and Latilactobacillus_sakei_ELA214391__testmultiplegenomes.RAST.CDS.1013

34. carbamoyl phosphate L aspartate carbamoyltransferase, EC 2.1.3.2
   Carbamoyl phosphate + L-Aspartate -> H+ + Phosphate + N-Carbamoyl-L-aspartate  (cytosol)
   Genes: Latilactobacillus_sakei_ELA214391__testmultiplegenomes.RAST.CDS.1011

35. S dihydroorotate amidohydrolase, EC 3.5.2.3
   H2O + dhor_S <-> H+ + N-Carbamoyl-L-aspartate  (cytosol)
   Genes: Latilactobacillus_sakei_ELA214391__testmultiplegenomes.RAST.CDS.1012

36. ATP uridine 5 phosphotransferase, EC 2.7.1.48
   ATP + Uridine -> H+ + ADP + UMP  (cytosol)
   Genes: Latilactobacillus_sakei_ELA214391__testmultiplegenomes.RAST.CDS.1484

37. GTP uridine 5 phosphotransferase, EC 2.7.1.48
   GTP + Uridine -> H+ + UMP + GDP  (cytosol)
   Genes: Latilactobacillus_sakei_ELA214391__testmultiplegenomes.RAST.CDS.1484

38. Uridine ribohydrolase, EC 3.2.2.3, 3.2.2.8
   H2O + Uridine <-> Uracil + D-Ribose  (cytosol)
   Genes: Latilactobacillus_sakei_ELA214391__testmultiplegenomes.RAST.CDS.288

39. Cytidine ribohydrolase, EC 3.2.2.3, 3.2.2.8
   H2O + Cytidine <-> Cytosine + D-Ribose  (cytosol)
   Genes: Latilactobacillus_sakei_ELA214391__testmultiplegenomes.RAST.CDS.288

40. Cytosine aminohydrolase, EC 3.5.4.1
   H2O + H+ + Cytosine -> Ammonium + Uracil  (cytosol)
   Genes: Latilactobacillus_sakei_ELA214391__testmultiplegenomes.RAST.CDS.1265

41. UMP diphosphate phospho alpha D ribosyltransferase, EC 2.4.2.9
   5-Phospho-alpha-D-ribose 1-diphosphate + Uracil -> H+ + Diphosphate + UMP  (cytosol)
   Genes: Latilactobacillus_sakei_ELA214391__testmultiplegenomes.RAST.CDS.1188 and Latilactobacillus_sakei_ELA214391__testmultiplegenomes.RAST.CDS.1009

42. Uridine phosphate alpha D ribosyltransferase, EC 2.4.2.2, 2.4.2.3
   Phosphate + Uridine <-> Uracil + Alpha-D-Ribose 1-phosphate  (cytosol)
   Genes: Latilactobacillus_sakei_ELA214391__testmultiplegenomes.RAST.CDS.868

43. Cytidine orthophosphate alpha D ribosyltransferase, EC 2.4.2.2
   Phosphate + Cytidine <-> Cytosine + Alpha-D-Ribose 1-phosphate  (cytosol)
   Genes: Latilactobacillus_sakei_ELA214391__testmultiplegenomes.RAST.CDS.868

44. deoxyuridine orthophosphate 2 deoxy D ribosyltransferase, EC 2.4.2.1, 2.4.2.23, 2.4.2.3
   Phosphate + Deoxyuridine <-> Uracil + 2-Deoxy-D-ribose 1-phosphate  (cytosol)
   Genes: Latilactobacillus_sakei_ELA214391__testmultiplegenomes.RAST.CDS.864 or Latilactobacillus_sakei_ELA214391__testmultiplegenomes.RAST.CDS.868

45. thymidine phosphate deoxy alpha D ribosyltransferase, EC 2.4.2.2, 2.4.2.4
   Phosphate + Thymidine <-> Thymine + 2-Deoxy-D-ribose 1-phosphate  (cytosol)
   Genes: Latilactobacillus_sakei_ELA214391__testmultiplegenomes.RAST.CDS.868

46. 5 Methylcytosine aminohydrolase, EC 3.5.4.1
   H2O + H+ + 5mtc -> Ammonium + Thymine  (cytosol)
   Genes: Latilactobacillus_sakei_ELA214391__testmultiplegenomes.RAST.CDS.1265

47. ATP thymidine 5 phosphotransferase, EC 2.7.1.21
   ATP + Thymidine -> H+ + ADP + DTMP  (cytosol)
   Genes: Latilactobacillus_sakei_ELA214391__testmultiplegenomes.RAST.CDS.1193

48. dCMP aminohydrolase, EC 3.5.4.12
   H2O + H+ + DCMP -> Ammonium + DUMP  (cytosol)
   Genes: Latilactobacillus_sakei_ELA214391__testmultiplegenomes.RAST.CDS.1124

49. 2 Deoxycytidine 5 monophosphate phosphohydrolase, EC 3.1.3.-, 3.1.3.5
   H2O + DCMP -> Phosphate + Deoxycytidine  (cytosol)
   Genes: Latilactobacillus_sakei_ELA214391__testmultiplegenomes.RAST.CDS.547

50. S dihydroorotate NAD plus oxidoreductase, EC 1.3.1.14, 1.3.3.2
   NAD+ + dhor_S <-> H+ + NADH + Orotate  (cytosol)
   Genes: Latilactobacillus_sakei_ELA214391__testmultiplegenomes.RAST.CDS.1015 or Latilactobacillus_sakei_ELA214391__testmultiplegenomes.RAST.CDS.1016

51. Orotidine 5 phosphate diphosphate phospho alpha D ribosyl transferase, EC 2.4.2.10
   5-Phospho-alpha-D-ribose 1-diphosphate + Orotate -> H+ + Diphosphate + Orotidine 5'-phosphate  (cytosol)
   Genes: Latilactobacillus_sakei_ELA214391__testmultiplegenomes.RAST.CDS.1018

52. orotidine 5 phosphate carboxy lyase UMP forming, EC 4.1.1.23
   H+ + Orotidine 5'-phosphate -> CO2 + UMP  (cytosol)
   Genes: Latilactobacillus_sakei_ELA214391__testmultiplegenomes.RAST.CDS.1017

53. ATP deoxyuridine 5 phosphotransferase, EC 2.7.1.21
   ATP + Deoxyuridine -> H+ + ADP + DUMP  (cytosol)
   Genes: Latilactobacillus_sakei_ELA214391__testmultiplegenomes.RAST.CDS.1193

54. ATP pseudouridine 5 phosphotransferase, EC 2.7.1.83
   ATP + psdurdn -> H+ + ADP + Pseudouridine 5 phosphate  (cytosol)
   Genes: Latilactobacillus_sakei_ELA214391__testmultiplegenomes.RAST.CDS.289

Subsystem: Pyrimidine metabolism